Sphingolipid metabolism in Bacillus cereus 95
Subsystem of AGORA2 Bacillus cereus 95, a genome-scale metabolic model of Bacillus cereus 95, version 2.01. It holds 7 reactions and 9 genes.

1. N-Acetyl-D-galactosaminyl-(N-acetylneuraminyl)-D-galactosyl-D-glucosylceramide Hydrolase
   N-Acetyl-D-galactosaminyl-1,4-beta-N-acetylneuraminyl-2,3-alpha-D- galactosyl-1,4-beta-D-glucosylceramide + Water ⇌ N-acetylneuraminate + GA2  (cytosol)
   Genes: BCERE0016_RS15100

2. (N-Acetylneuraminyl)-D-galactosyl-D-glucosylceramide hydrolase
   beta-D-Galactosyl-1,4-beta-D-glucosylceramide + N-acetylneuraminate ⇌ alpha-N-acetylneuraminosyl-(2->3)-beta-D-galactosyl-(1->4)-beta-D-glucosylceramide(1-) + Water  (cytosol)
   Genes: BCERE0016_RS15100

3. beta-D-Galactosyl-1,4-beta-D-glucosylceramide galactohydrolase
   beta-D-Galactosyl-1,4-beta-D-glucosylceramide + Water ⇌ D-Galactose + D-glucosyl-N-acylsphingosine  (cytosol)
   Genes: BCERE0016_RS28230

4. beta-D-Galactosyl-1,4-beta-D-glucosylceramide galactohydrolase
   beta-D-Galactosyl-1,4-beta-D-glucosylceramide + Water ⇌ beta D-Galactose + D-glucosyl-N-acylsphingosine  (cytosol)
   Genes: BCERE0016_RS28230

5. Sphingomyelin Phosphodiesterase, EC 3.1.4.12
   Water + sphingomyelin betaine → choline phosphate(1-) + N-acylsphingosine + proton  (cytosol)
   Genes: WP_001069259.1 or WP_001171055.1 or WP_000748659.1 or BCERE0016_RS20460 or BCERE0016_RS12275 or BCERE0016_RS17855

6. Sialidase, Cytosol (Neu2)
   N-acetylneuraminosyl-D-galactosyl-N-acetyl-D-galactosaminyl-(N-acetylneuraminosyl)-D-galactosyl-D-glucosylceramide dianion + Water → N-acetylneuraminate + ganglioside GM1  (cytosol)
   Genes: BCERE0016_RS15100

7. Serine C-Palmitoyltransferase, EC 2.3.1.50
   proton + Palmitoyl-CoA (n-C16:0CoA) + L-serine → (2S)-1-hydroxy-3-oxooctadecan-2-aminium + Carbon dioxide + Coenzyme A  (cytosol)
   Genes: WP_000195483.1